Biosynthesis of unsaturated fatty acids in Yarrowia lipolytica CLIB122
Subsystem of matlab_r5 (LabFisUFV/lista-GEM), a genome-scale metabolic model of Yarrowia lipolytica CLIB122. It holds 79 reactions and 17 genes.

reaction | equation | compartment | EC | gene rule | PMID
r_0100: acetyl-CoA C-acyltransferase (palmitoyl-CoA) | 3-oxooctadecanoyl-CoA + CoA -> acetyl-CoA + palmitoyl-CoA | peroxisome | 2.3.1.16 | YALI0E18568g | -
r_0123: acyl-CoA oxidase (hexadecanoyl-CoA) | oxygen + palmitoyl-CoA -> hexadec-2-enoyl-CoA + hydrogen peroxide | peroxisome | 1.3.3.6 | YALI0D24750g | -
r_0847: peroxisomal acyl-CoA thioesterase | H2O + palmitoyl-CoA -> CoA + H+ + palmitate | peroxisome | 3.1.2.2 | YALI0F14729g | -
r_0101: acetyl-CoA C-acyltransferase (tetracosanoyl-CoA) | 3-oxohexacosanoyl-CoA + CoA -> acetyl-CoA + tetracosanoyl-CoA | peroxisome | 2.3.1.16 | YALI0E18568g | -
r_2241: acyl-CoA oxidase (tetracosanoyl-CoA) | oxygen + tetracosanoyl-CoA -> hydrogen peroxide + trans-tetracos-2-enoyl-CoA | peroxisome | 1.3.3.6 | YALI0E32835g or YALI0E06567g or YALI0D24750g or YALI0C23859g or YALI0E27654g or YALI0F10857g | -
r_0102: acetyl-CoA C-acyltransferase (myristoyl-CoA) | 3-oxopalmitoyl-CoA + CoA -> acetyl-CoA + myristoyl-CoA | peroxisome | 2.3.1.16 | YALI0E18568g | -
r_0125: acyl-CoA oxidase (tetradecanoyl-CoA) | myristoyl-CoA + oxygen -> hydrogen peroxide + trans-tetradec-2-enoyl-CoA | peroxisome | 1.3.3.6 | YALI0D24750g | -
r_0848: peroxisomal acyl-CoA thioesterase | H2O + myristoyl-CoA -> CoA + H+ + myristate | peroxisome | 3.1.2.2 | YALI0F14729g | -
r_0105: acetyl-CoA C-acyltransferase (lauroyl-CoA) | 3-oxotetradecanoyl-CoA + CoA -> acetyl-CoA + lauroyl-CoA | peroxisome | 2.3.1.16 | YALI0E18568g | -
r_0121: acyl-CoA oxidase (dodecanoyl-CoA) | lauroyl-CoA + oxygen -> hydrogen peroxide + trans-dodec-2-enoyl-CoA | peroxisome | 1.3.3.6 | YALI0D24750g | -
r_0845: peroxisomal acyl-CoA thioesterase | H2O + lauroyl-CoA -> CoA + H+ + laurate | peroxisome | 3.1.2.2 | YALI0F14729g | -
r_0106: acetyl-CoA C-acyltransferase (octanoyl-CoA) | 3-oxodecanoyl-CoA + CoA -> acetyl-CoA + octanoyl-CoA | peroxisome | 2.3.1.16 | YALI0E18568g | -
r_0850: peroxisomal acyl-CoA thioesterase | H2O + octanoyl-CoA -> CoA + H+ + octanoate | peroxisome | 3.1.2.2 | YALI0F14729g | -
r_2238: acyl-CoA oxidase (octanoyl-CoA) | octanoyl-CoA + oxygen -> hydrogen peroxide + trans-oct-2-enoyl-CoA | peroxisome | 1.3.3.6 | YALI0D24750g or YALI0D27654g or YALI0C23859g | -
r_0107: acetyl-CoA C-acyltransferase (decanoyl-CoA) | 3-oxolauroyl-CoA + CoA -> acetyl-CoA + decanoyl-CoA | peroxisome | 2.3.1.16 | YALI0E18568g | -
r_0120: acyl-CoA oxidase (decanoyl-CoA) | decanoyl-CoA + oxygen -> hydrogen peroxide + trans-dec-2-enoyl-CoA | peroxisome | 1.3.3.6 | YALI0D24750g | -
r_0844: peroxisomal acyl-CoA thioesterase | decanoyl-CoA + H2O -> CoA + decanoate + H+ | peroxisome | 3.1.2.2 | YALI0F14729g | -
r_0122: acyl-CoA oxidase (hexacosanoyl-CoA) | hexacosanoyl-CoA + oxygen -> hydrogen peroxide + trans-hexacos-2-enoyl-CoA | peroxisome | 1.3.3.6 | YALI0D24750g | -
r_2145: 3-oxoacyl-ACP reductase (3-hydroxybutanoyl-ACP) | H+ + NADPH + acetoacetyl-ACP -> NADP(+) + 3-hydroxybutanoyl-ACP | mitochondrion | 1.1.1.100 | YALI0C19965g or YALI0D05929g or YALI0F29975g | -
r_2146: 3-oxoacyl-ACP reductase (3-hydroxyhexanoyl-ACP) | H+ + NADPH + 3-oxo-hexanoyl-ACP -> NADP(+) + 3-hydroxyhexanoyl-ACP | mitochondrion | 1.1.1.100 | YALI0C19965g or YALI0D05929g or YALI0F29975g | -
r_2147: 3-oxoacyl-ACP reductase (3-hydroxyoctanoyl-ACP) | H+ + NADPH + 3-oxo-octanoyl-ACP -> NADP(+) + 3-hydroxyoctanoyl-ACP | mitochondrion | 1.1.1.100 | YALI0C19965g or YALI0D05929g or YALI0F29975g | -
r_2154: elongase I (3-oxotetradecanoyl-CoA) | lauroyl-CoA + malonyl-CoA + H+ -> CO2 + CoA + 3-oxotetradecanoyl-CoA | endoplasmic reticulum membrane | 2.3.1.199 | YALI0B20196g | -
r_2161: B-ketoacyl-CoA reductase ((S)-3-hydroxytetradecanoyl-CoA) | H+ + 3-oxotetradecanoyl-CoA + NADPH -> NADP(+) + (S)-3-hydroxytetradecanoyl-CoA | endoplasmic reticulum membrane | 1.1.1.330 | YALI0A06787g | -
r_2168: B-hydroxyacyl-CoA dehydratase (trans-tetradec-2-enoyl-CoA) | (S)-3-hydroxytetradecanoyl-CoA <-> H2O + trans-tetradec-2-enoyl-CoA | endoplasmic reticulum membrane | 4.2.1.134 | YALI0F11935g | -
r_2175: trans-2-enoyl-CoA reductase (n-C14:0CoA) | H+ + NADPH + trans-tetradec-2-enoyl-CoA -> myristoyl-CoA + NADP(+) | endoplasmic reticulum membrane | 1.3.1.93 | YALI0A04983g | -
r_2155: elongase I (3-oxopalmitoyl-CoA) | malonyl-CoA + H+ + myristoyl-CoA -> CO2 + CoA + 3-oxopalmitoyl-CoA | endoplasmic reticulum membrane | 2.3.1.199 | YALI0B20196g | -
r_2162: B-ketoacyl-CoA reductase ((S)-3-hydroxypalmitoyl-CoA) | H+ + 3-oxopalmitoyl-CoA + NADPH -> NADP(+) + (S)-3-hydroxypalmitoyl-CoA | endoplasmic reticulum membrane | 1.1.1.330 | YALI0A06787g | -
r_2169: B-hydroxyacyl-CoA dehydratase (trans-hexadec-2-enoyl-CoA) | (S)-3-hydroxypalmitoyl-CoA <-> H2O + trans-hexadec-2-enoyl-CoA | endoplasmic reticulum membrane | 4.2.1.134 | YALI0F11935g | -
r_2176: trans-2-enoyl-CoA reductase (n-C16:0CoA) | H+ + NADPH + trans-hexadec-2-enoyl-CoA -> palmitoyl-CoA + NADP(+) | endoplasmic reticulum membrane | 1.3.1.93 | YALI0A04983g | -
r_2156: elongase II (3-oxooctadecanoyl-CoA) | malonyl-CoA + H+ + palmitoyl-CoA -> CO2 + CoA + 3-oxooctadecanoyl-CoA | endoplasmic reticulum membrane | 2.3.1.199 | YALI0B20196g | -
r_2163: B-ketoacyl-CoA reductase (3-hydroxyoctadecanoyl-CoA) | H+ + 3-oxooctadecanoyl-CoA + NADPH -> NADP(+) + 3-hydroxyoctadecanoyl-CoA | endoplasmic reticulum membrane | 1.1.1.330 | YALI0A06787g | -
r_2170: B-hydroxyacyl-CoA dehydratase (trans-octadec-2-enoyl-CoA) | 3-hydroxyoctadecanoyl-CoA <-> H2O + trans-octadec-2-enoyl-CoA | endoplasmic reticulum membrane | 4.2.1.134 | YALI0F11935g | -
r_2177: trans-2-enoyl-CoA reductase (n-C18:0CoA) | H+ + NADPH + trans-octadec-2-enoyl-CoA -> stearoyl-CoA + NADP(+) | endoplasmic reticulum membrane | 1.3.1.93 | YALI0A04983g | -
r_2157: elongase II or III (3-oxoicosanoyl-CoA) | malonyl-CoA + H+ + stearoyl-CoA -> CO2 + CoA + 3-oxoicosanoyl-CoA | endoplasmic reticulum membrane | 2.3.1.199 | YALI0B20196g | -
r_2164: B-ketoacyl-CoA reductase (3-hydroxyicosanoyl-CoA) | H+ + 3-oxoicosanoyl-CoA + NADPH -> NADP(+) + 3-hydroxyicosanoyl-CoA | endoplasmic reticulum membrane | 1.1.1.330 | YALI0A06787g | -
r_2171: B-hydroxyacyl-CoA dehydratase (trans-icos-2-enoyl-CoA) | 3-hydroxyicosanoyl-CoA <-> H2O + trans-icos-2-enoyl-CoA | endoplasmic reticulum membrane | 4.2.1.134 | YALI0F11935g | -
r_2178: trans-2-enoyl-CoA reductase (n-C20:0CoA) | H+ + NADPH + trans-icos-2-enoyl-CoA -> icosanoyl-CoA + NADP(+) | endoplasmic reticulum membrane | 1.3.1.93 | YALI0A04983g | -
r_2158: elongase II or III (3-oxodocosanoyl-CoA) | malonyl-CoA + H+ + icosanoyl-CoA -> CO2 + CoA + 3-oxodocosanoyl-CoA | endoplasmic reticulum membrane | 2.3.1.199 | YALI0B20196g | -
r_2165: B-ketoacyl-CoA reductase (3-hydroxydocosanoyl-CoA) | H+ + 3-oxodocosanoyl-CoA + NADPH -> NADP(+) + 3-hydroxydocosanoyl-CoA | endoplasmic reticulum membrane | 1.1.1.330 | YALI0A06787g | -
r_2172: B-hydroxyacyl-CoA dehydratase (trans-docos-2-enoyl-CoA) | 3-hydroxydocosanoyl-CoA <-> H2O + trans-docos-2-enoyl-CoA | endoplasmic reticulum membrane | 4.2.1.134 | YALI0F11935g | -
r_2179: trans-2-enoyl-CoA reductase (n-C22:0CoA) | H+ + NADPH + trans-docos-2-enoyl-CoA -> docosanoyl-CoA + NADP(+) | endoplasmic reticulum membrane | 1.3.1.93 | YALI0A04983g | -
r_2159: elongase II or III (3-oxotetracosanoyl-CoA) | malonyl-CoA + H+ + docosanoyl-CoA -> CO2 + CoA + 3-oxotetracosanoyl-CoA | endoplasmic reticulum membrane | 2.3.1.199 | YALI0B20196g | -
r_2166: B-ketoacyl-CoA reductase (3-hydroxytetracosanoyl-CoA) | H+ + 3-oxotetracosanoyl-CoA + NADPH -> NADP(+) + 3-hydroxytetracosanoyl-CoA | endoplasmic reticulum membrane | 1.1.1.330 | YALI0A06787g | -
r_2173: B-hydroxyacyl-CoA dehydratase (trans-tetracos-2-enoyl-CoA) | 3-hydroxytetracosanoyl-CoA <-> H2O + trans-tetracos-2-enoyl-CoA | endoplasmic reticulum membrane | 4.2.1.134 | YALI0F11935g | -
r_2180: trans-2-enoyl-CoA reductase (n-C24:0CoA) | H+ + NADPH + trans-tetracos-2-enoyl-CoA -> tetracosanoyl-CoA + NADP(+) | endoplasmic reticulum membrane | 1.3.1.93 | YALI0A04983g | -
r_2160: elongase III (3-oxohexacosanoyl-CoA) | malonyl-CoA + H+ + tetracosanoyl-CoA -> CO2 + CoA + 3-oxohexacosanoyl-CoA | endoplasmic reticulum membrane | 2.3.1.199 | YALI0B20196g | -
r_2167: B-ketoacyl-CoA reductase ((S)-3-hydroxyhexacosanoyl-CoA) | H+ + 3-oxohexacosanoyl-CoA + NADPH -> NADP(+) + (S)-3-hydroxyhexacosanoyl-CoA | endoplasmic reticulum membrane | 1.1.1.330 | YALI0A06787g | -
r_2174: B-hydroxyacyl-CoA dehydratase (trans-hexacos-2-enoyl-CoA) | (S)-3-hydroxyhexacosanoyl-CoA <-> H2O + trans-hexacos-2-enoyl-CoA | endoplasmic reticulum membrane | 4.2.1.134 | YALI0F11935g | -
r_2181: trans-2-enoyl-CoA reductase (n-C26:0CoA) | H+ + NADPH + trans-hexacos-2-enoyl-CoA -> NADP(+) + hexacosanoyl-CoA | endoplasmic reticulum membrane | 1.3.1.93 | YALI0A04983g | -
r_2183: stearoyl-CoA desaturase (n-C18:0CoA - n-C18:1CoA), ER membrane | H+ + stearoyl-CoA + oxygen + NADH -> 2 H2O + NAD + oleoyl-CoA | endoplasmic reticulum membrane | 1.14.19.1 | YALI0C05951g | -
r_2182: palmitoyl-CoA desaturase (n-C16:0CoA - n-C16:1CoA), ER membrane | H+ + palmitoyl-CoA + oxygen + NADH -> 2 H2O + palmitoleoyl-CoA + NAD | endoplasmic reticulum membrane | 1.14.19.1 | YALI0C05951g | -
r_2234: peroxisomal acyl-CoA thioesterase (16:1) | H2O + palmitoleoyl-CoA -> CoA + H+ + palmitoleate | peroxisome | 3.1.2.2 | YALI0F14729g | -
r_2235: peroxisomal acyl-CoA thioesterase (18:1) | H2O + oleoyl-CoA -> CoA + H+ + oleate | peroxisome | 3.1.2.2 | YALI0F14729g | -
r_2242: acyl-CoA oxidase (palmitoleoyl-CoA) | oxygen + palmitoleoyl-CoA -> hydrogen peroxide + trans-2,cis-9-hexadecadienoyl-CoA | peroxisome | 1.3.3.6 | YALI0E32835g or YALI0E06567g or YALI0D24750g or YALI0C23859g or YALI0E27654g or YALI0F10857g | -
r_2245: acyl-CoA oxidase (oleoyl-CoA) | oleoyl-CoA + oxygen -> hydrogen peroxide + trans-2,cis-9-octadecadienoyl-CoA | peroxisome | 1.3.3.6 | YALI0E32835g or YALI0E06567g or YALI0D24750g or YALI0C23859g or YALI0E27654g or YALI0F10857g | -
r_2283: acetyl-CoA C-acyltransferase (acetyl-CoA) | CoA + acetoacetyl-CoA -> 2 acetyl-CoA | peroxisome | 2.3.1.16 | YALI0E18568g | -
r_2284: acetyl-CoA C-acyltransferase (butanoyl-CoA) | CoA + 3-oxohexanoyl-CoA -> acetyl-CoA + butanoyl-CoA | peroxisome | 2.3.1.16 | YALI0E18568g | -
r_2232: peroxisomal acyl-CoA thioesterase (4:0) | H2O + butanoyl-CoA -> CoA + H+ + butyrate | peroxisome | 3.1.2.2 | YALI0F14729g | -
r_2236: acyl-CoA oxidase (butanoyl-CoA) | oxygen + butanoyl-CoA -> hydrogen peroxide + trans-but-2-enoyl-CoA | peroxisome | 1.3.3.6 | YALI0D24750g or YALI0D27654g or YALI0C23859g | -
r_2285: acetyl-CoA C-acyltransferase (hexanoyl-CoA) | CoA + 3-oxooctanoyl-CoA -> acetyl-CoA + hexanoyl-CoA | peroxisome | 2.3.1.16 | YALI0E18568g | -
r_2233: peroxisomal acyl-CoA thioesterase (6:0) | H2O + hexanoyl-CoA -> CoA + H+ + hexanoate | peroxisome | 3.1.2.2 | YALI0F14729g | -
r_2237: acyl-CoA oxidase (hexanoyl-CoA) | oxygen + hexanoyl-CoA -> hydrogen peroxide + trans-hex-2-enoyl-CoA | peroxisome | 1.3.3.6 | YALI0D24750g or YALI0D27654g or YALI0C23859g | -
r_2286: acetyl-CoA C-acyltransferase (stearoyl-CoA) | CoA + 3-oxoicosanoyl-CoA -> acetyl-CoA + stearoyl-CoA | peroxisome | 2.3.1.16 | YALI0E18568g | -
r_0124: acyl-CoA oxidase (octadecanoyl-CoA) | oxygen + stearoyl-CoA -> hydrogen peroxide + trans-octadec-2-enoyl-CoA | peroxisome | 1.3.3.6 | YALI0D24750g | -
r_0849: peroxisomal acyl-CoA thioesterase | H2O + stearoyl-CoA -> CoA + H+ + stearate | peroxisome | 3.1.2.2 | YALI0F14729g | -
r_2287: acetyl-CoA C-acyltransferase (icosanoyl-CoA) | CoA + 3-oxodocosanoyl-CoA -> acetyl-CoA + icosanoyl-CoA | peroxisome | 2.3.1.16 | YALI0E18568g | -
r_2239: acyl-CoA oxidase (icosanoyl-CoA) | oxygen + icosanoyl-CoA -> hydrogen peroxide + trans-icos-2-enoyl-CoA | peroxisome | 1.3.3.6 | YALI0E32835g or YALI0E06567g or YALI0D24750g or YALI0C23859g or YALI0E27654g or YALI0F10857g | -
r_2288: acetyl-CoA C-acyltransferase (docosanoyl-CoA) | CoA + 3-oxotetracosanoyl-CoA -> acetyl-CoA + docosanoyl-CoA | peroxisome | 2.3.1.16 | YALI0E18568g | -
r_2240: acyl-CoA oxidase (docosanoyl-CoA) | oxygen + docosanoyl-CoA -> hydrogen peroxide + trans-docos-2-enoyl-CoA | peroxisome | 1.3.3.6 | YALI0E32835g or YALI0E06567g or YALI0D24750g or YALI0C23859g or YALI0E27654g or YALI0F10857g | -
r_2289: acetyl-CoA C-acyltransferase (cis-tetradec-7-enoyl-CoA) | CoA + 3-oxo-cis-hexadec-9-enoyl-CoA -> acetyl-CoA + cis-tetradec-7-enoyl-CoA | peroxisome | 2.3.1.16 | YALI0E18568g | -
r_2243: acyl-CoA oxidase (cis-tetradec-7-enoyl-CoA) | oxygen + cis-tetradec-7-enoyl-CoA -> hydrogen peroxide + trans-2,cis-7-tetradecadienoyl-CoA | peroxisome | 1.3.3.6 | YALI0E32835g or YALI0E06567g or YALI0D24750g or YALI0C23859g or YALI0E27654g or YALI0F10857g | -
r_2290: acetyl-CoA C-acyltransferase (cis-dodec-5-enoyl-CoA) | CoA + 3-oxo-cis-tetradec-7-enoyl-CoA -> acetyl-CoA + cis-dodec-5-enoyl-CoA | peroxisome | 2.3.1.16 | YALI0E18568g | -
r_2244: acyl-CoA oxidase (cis-dodec-5-enoyl-CoA) | oxygen + cis-dodec-5-enoyl-CoA -> hydrogen peroxide + trans-2,cis-5-dodecadienoyl-CoA | peroxisome | 1.3.3.6 | YALI0E32835g or YALI0E06567g or YALI0D24750g or YALI0C23859g or YALI0E27654g or YALI0F10857g | -
r_2291: acetyl-CoA C-acyltransferase (cis-dec-3-enoyl-CoA) | CoA + 3-oxo-cis-dodec-5-enoyl-CoA -> acetyl-CoA + cis-dec-3-enoyl-CoA | peroxisome | 2.3.1.16 | YALI0E18568g | -
r_2292: acetyl-CoA C-acyltransferase (cis-hexadec-7-enoyl-CoA) | CoA + 3-oxo-cis-octadec-9-enoyl-CoA -> acetyl-CoA + cis-hexadec-7-enoyl-CoA | peroxisome | 2.3.1.16 | YALI0E18568g | -
r_2246: acyl-CoA oxidase (cis-hexadec-7-enoyl-CoA) | oxygen + cis-hexadec-7-enoyl-CoA -> hydrogen peroxide + trans-2,cis-7-hexadecadienoyl-CoA | peroxisome | 1.3.3.6 | YALI0E32835g or YALI0E06567g or YALI0D24750g or YALI0C23859g or YALI0E27654g or YALI0F10857g | -
r_2293: acetyl-CoA C-acyltransferase (cis-tetradec-5-enoyl-CoA) | CoA + 3-oxo-cis-hexadec-7-enoyl-CoA -> acetyl-CoA + cis-tetradec-5-enoyl-CoA | peroxisome | 2.3.1.16 | YALI0E18568g | -
r_2247: acyl-CoA oxidase (cis-tetradec-5-enoyl-CoA) | oxygen + cis-tetradec-5-enoyl-CoA -> hydrogen peroxide + trans-2,cis-5-tetradecadienoyl-CoA | peroxisome | 1.3.3.6 | YALI0E32835g or YALI0E06567g or YALI0D24750g or YALI0C23859g or YALI0E27654g or YALI0F10857g | -
r_2294: acetyl-CoA C-acyltransferase (cis-dodec-3-enoyl-CoA) | CoA + 3-oxo-cis-tetradec-5-enoyl-CoA -> acetyl-CoA + cis-dodec-3-enoyl-CoA | peroxisome | 2.3.1.16 | YALI0E18568g | -